A KEGG organism pathway
Organism: Flavobacterium sangjuense (Prokaryotes > Bacteria > Bacteroidota > Flavobacterium) (part 2 of 2)
The steps and any description are KEGG's general ones. This genome's genes are matched to them by orthology.

## Further reactions
  2-Methoxy-6-all-trans-polyprenyl-1,4-benzoquinol <=> 5-Methoxy-2-methyl-3-(all-trans-polyprenyl)benzene-1,4-diol. S-Adenosyl-L-methionine + 2-Methoxy-6-all-trans-polyprenyl-1,4-benzoquinol <=> S-Adenosyl-L-homocysteine + 5-Methoxy-2-methyl-3-(all-trans-polyprenyl)benzene-1,4-diol (R09737, EC 2.1.1.201). Catalysed by demethylmenaquinone methyltransferase / 2-methoxy-6-polyprenyl-1,4-benzoquinol methylase: menG.
  3,4-Dihydroxy-L-phenylalanine <=> 4,5-seco-Dopa. 3,4-Dihydroxy-L-phenylalanine + Oxygen <=> 4,5-seco-Dopa (R08836, EC 1.13.11.-). Catalysed by 4,5-DOPA dioxygenase extradiol: ygiD (GS03_01283).
  D-Fructose 6-phosphate <=> D-Mannose 6-phosphate. D-Mannose 6-phosphate <=> D-Fructose 6-phosphate (R00772, EC 5.3.1.8). Catalysed by mannose-6-phosphate isomerase: manA (GS03_01450).
  D-Mannose 6-phosphate <=> D-Mannose 1-phosphate (R01818, EC 5.4.2.8). Catalysed by phosphomannomutase: algC (GS03_01258).
  D-Mannose 1-phosphate <=> GDP-mannose. GTP + D-Mannose 1-phosphate <=> Diphosphate + GDP-mannose (R00885, EC 2.7.7.13). Catalysed by mannose-1-phosphate guanylyltransferase: algA (GS03_01141).
  GDP-mannose <=> GDP-L-galactose (R00889, EC 5.1.3.18). Catalysed by GDP-D-mannose 3', 5'-epimerase: chmD (GS03_00615).
  Isopenicillin N <=> Penicillin N (R04147, EC 5.1.1.17). Catalysed by isopenicillin-N epimerase: cefD (GS03_01086).
  D-Glyceraldehyde 3-phosphate + Pyruvate <=> 1-Deoxy-D-xylulose 5-phosphate. Pyruvate + D-Glyceraldehyde 3-phosphate <=> 1-Deoxy-D-xylulose 5-phosphate + CO2 (R05636, EC 2.2.1.7). Catalysed by 1-deoxy-D-xylulose-5-phosphate synthase: dxs_2 (GS03_00390).
  Anthranilate <=> Anthraniloyl-CoA. ATP + Anthranilate + CoA <=> AMP + Diphosphate + Anthraniloyl-CoA (R00982, EC 6.2.1.32). Catalysed by 2-aminobenzoate-CoA ligase: bclA (GS03_02244).
  Anthraniloyl-CoA <=> 2-Methylquinolin-4-ol. Anthraniloyl-CoA + 2 Malonyl-CoA <=> 2-Methylquinolin-4-ol + 3 CO2 + 3 CoA (R12049, EC 2.3.1.-). Catalysed by acyl carrier protein: acpP (GS03_00483).
  Indoleglycerol phosphate <=> Indole. Indoleglycerol phosphate <=> Indole + D-Glyceraldehyde 3-phosphate (R02340, EC 4.2.1.20). Catalysed by tryptophan synthase alpha chain: trpA; tryptophan synthase beta chain: trpB.
  L-Methionine <=> S-Adenosyl-L-methionine. Orthophosphate + Diphosphate + S-Adenosyl-L-methionine <=> ATP + L-Methionine + H2O (R00177, EC 2.5.1.6). Catalysed by S-adenosylmethionine synthetase: metK (GS03_01026).
  Canthaxanthin <=> Phoenicoxanthin. Canthaxanthin + 2 Reduced ferredoxin + H+ + Oxygen <=> Phoenicoxanthin + 2 Oxidized ferredoxin + H2O (R07568, EC 1.14.15.24). Catalysed by beta-carotene 3-hydroxylase: GS03_02530.
  Phoenicoxanthin <=> Astaxanthin. Phoenicoxanthin + 2 Reduced ferredoxin + H+ + Oxygen <=> Astaxanthin + 2 Oxidized ferredoxin + H2O (R07572, EC 1.14.15.24). Catalysed by beta-carotene 3-hydroxylase: GS03_02530.
  L-Arogenate <=> L-Phenylalanine. L-Arogenate <=> L-Phenylalanine + H2O + CO2 (R00691, EC 4.2.1.51). Catalysed by prephenate dehydratase: pheA.
  trans,trans-Farnesyl diphosphate <=> di-trans,poly-cis-Undecaprenyl diphosphate. trans,trans-Farnesyl diphosphate + 8 Isopentenyl diphosphate <=> di-trans,poly-cis-Undecaprenyl diphosphate + 8 Diphosphate (R06447, EC 2.5.1.31). Catalysed by undecaprenyl diphosphate synthase: uppS (GS03_00277).
  trans,trans-Farnesyl diphosphate <=> all-trans-Octaprenyl diphosphate. trans,trans-Farnesyl diphosphate + 5 Isopentenyl diphosphate <=> all-trans-Octaprenyl diphosphate + 5 Diphosphate (R09248, EC 2.5.1.90). Catalysed by octaprenyl-diphosphate synthase: sdsA (GS03_00220).
  Acyl-carrier protein + Malonyl-CoA <=> Malonyl-[acyl-carrier protein]. Malonyl-CoA + Acyl-carrier protein <=> CoA + Malonyl-[acyl-carrier protein] (R01626, EC 2.3.1.39). Catalysed by [acyl-carrier-protein] S-malonyltransferase: fabD (GS03_00250).
  Acetyl-CoA <=> Malonyl-CoA. ATP + Acetyl-CoA + HCO3- <=> ADP + Orthophosphate + Malonyl-CoA (R00742, EC 6.4.1.2). Catalysed by acetyl-CoA carboxylase, biotin carboxylase subunit: accC (GS03_00432); acetyl-CoA carboxylase carboxyl transferase subunit alpha: accA (GS03_02508); acetyl-CoA carboxylase carboxyl transferase subunit beta: accD (GS03_00997); acetyl-CoA carboxylase biotin carboxyl carrier protein: accB (GS03_00433).
  Acetaldehyde <=> Acetate. Acetaldehyde + NAD+ + H2O <=> Acetate + NADH + H+ (R00710, EC 1.2.1.3). Catalysed by aldehyde dehydrogenase (NAD+): aldA (GS03_00738), alkH (GS03_01599).
  Acetate <=> Acetyl-CoA. ATP + Acetate + CoA <=> AMP + Diphosphate + Acetyl-CoA (R00235, EC 6.2.1.1). Catalysed by acetyl-CoA synthetase: acsA (GS03_02239).
  Propanoyl-CoA + Acetyl-CoA <=> 2-Methylacetoacetyl-CoA. Propanoyl-CoA + Acetyl-CoA <=> CoA + 2-Methylacetoacetyl-CoA (R00927, EC 2.3.1.16). Catalysed by acetyl-CoA acyltransferase: fadA.
  Malonyl-CoA <=> Dodecanoyl-[acyl-carrier protein]. Malonyl-CoA + Acetyl-CoA <=> Dodecanoyl-[acyl-carrier protein] (R11671). Catalysed by 3-oxoacyl-[acyl-carrier protein] reductase: fabG (GS03_02129), GS03_02167; [acyl-carrier-protein] S-malonyltransferase: fabD.
  4-Hydroxybenzoyl-CoA <=> 4-Hydroxybenzoate. 4-Hydroxybenzoyl-CoA + H2O <=> 4-Hydroxybenzoate + CoA (R01301, EC 3.1.2.23). Catalysed by 4-hydroxybenzoyl-CoA thioesterase: GS03_02245.
  L-Aspartate <=> Oxaloacetate. L-Aspartate + 2-Oxoglutarate <=> Oxaloacetate + L-Glutamate (R00355, EC 2.6.1.1). Catalysed by aspartate aminotransferase: GS03_00242, aspC.
  Oxaloacetate <=> Phosphoenolpyruvate. ATP + Oxaloacetate <=> ADP + Phosphoenolpyruvate + CO2 (R00341, EC 4.1.1.49). Catalysed by phosphoenolpyruvate carboxykinase (ATP): pckA (GS03_00883).
  Pyruvate <=> Phosphoenolpyruvate. ATP + Pyruvate <=> ADP + Phosphoenolpyruvate (R00200, EC 2.7.1.40). Catalysed by pyruvate kinase: pyk (GS03_00487).
  Pyruvate <=> Acetyl-CoA. Pyruvate + CoA + NAD+ <=> Acetyl-CoA + CO2 + NADH + H+ (R00209, EC 1.2.1.104). Catalysed by pyruvate dehydrogenase E1 component subunit alpha: acoA (GS03_01101); pyruvate dehydrogenase E1 component subunit beta: pdhB (GS03_01010); dihydrolipoyl dehydrogenase: lpdC, GS03_02330; pyruvate dehydrogenase E2 component (dihydrolipoyllysine-residue acetyltransferase): GS03_01100.
  Sinapyl alcohol <=> Syringyl lignin (R03919, EC 1.11.1.21). Catalysed by catalase-peroxidase: katG (GS03_02326).
  L-Tyrosine <=> 3-(4-Hydroxyphenyl)pyruvate. L-Tyrosine + 2-Oxoglutarate <=> 3-(4-Hydroxyphenyl)pyruvate + L-Glutamate (R00734, EC 2.6.1.1, 2.6.1.9). Catalysed by aspartate aminotransferase: GS03_00242, aspC; histidinol-phosphate aminotransferase: hisC_1, hisC_2.
  Coniferyl alcohol <=> Guaiacyl lignin (R02596, EC 1.11.1.21). Catalysed by catalase-peroxidase: katG.
  4-Coumaryl alcohol <=> p-Hydroxyphenyl lignin (R04007, EC 1.11.1.21). Catalysed by catalase-peroxidase: katG.
  all-trans-Neurosporene <=> beta-Zeacarotene (R04801, EC 5.5.1.19). Catalysed by lycopene beta-cyclase: GS03_00700.
  Dimethylallyl diphosphate <=> tRNA containing 6-isopentenyladenosine. Dimethylallyl diphosphate + tRNA adenine <=> Diphosphate + tRNA containing 6-isopentenyladenosine (R01122, EC 2.5.1.75). Catalysed by tRNA dimethylallyltransferase: miaA (GS03_01924).
  L-Valine <=> 3-Methyl-2-oxobutanoic acid. L-Valine + H2O + NAD+ <=> 3-Methyl-2-oxobutanoic acid + Ammonia + NADH + H+ (R01434, EC 1.4.1.9). Catalysed by leucine dehydrogenase: ldh (GS03_02612).
  L-Isoleucine <=> (S)-3-Methyl-2-oxopentanoic acid. L-Isoleucine + NAD+ + H2O <=> (S)-3-Methyl-2-oxopentanoic acid + Ammonia + NADH + H+ (R02196, EC 1.4.1.9). Catalysed by leucine dehydrogenase: ldh.
  2-Oxoglutarate <=> Succinyl-CoA. 2-Oxoglutarate + CoA + NAD+ <=> Succinyl-CoA + CO2 + NADH + H+ (R08549, EC 1.2.1.105). Catalysed by 2-oxoglutarate dehydrogenase E1 component: sucA (GS03_00844); dihydrolipoyl dehydrogenase: lpdC, GS03_02330; 2-oxoglutarate dehydrogenase E2 component (dihydrolipoamide succinyltransferase): pdhC_1 (GS03_00112), sucB (GS03_00846), pdhC_2 (GS03_01634).
  L-Glutamate <=> 2-Oxoglutarate. 2 L-Glutamate + NADP+ <=> L-Glutamine + 2-Oxoglutarate + NADPH + H+ (R00114, EC 1.4.1.13). Catalysed by glutamate synthase (NADPH) large chain: gltB (GS03_01244); glutamate synthase (NADPH) small chain: gltD_2 (GS03_01243).
  L-Glutamate <=> L-Glutamyl 5-phosphate. ATP + L-Glutamate <=> ADP + L-Glutamyl 5-phosphate (R00239, EC 2.7.2.11). Catalysed by glutamate 5-kinase: proB (GS03_02234).
  N-Acetyl-L-glutamate <=> N-Acetyl-L-glutamate 5-phosphate. ATP + N-Acetyl-L-glutamate <=> ADP + N-Acetyl-L-glutamate 5-phosphate (R02649, EC 2.7.2.8). Catalysed by acetylglutamate kinase: argB (GS03_02348).
  Uroporphyrinogen I <=> Coproporphyrinogen I. Uroporphyrinogen I <=> Coproporphyrinogen I + 4 CO2 (R04972, EC 4.1.1.37). Catalysed by uroporphyrinogen decarboxylase: hemE.
  Heme <=> Heme O. Heme + H2O + trans,trans-Farnesyl diphosphate <=> Heme O + Diphosphate (R07411, EC 2.5.1.141). Catalysed by heme o synthase: ctaB2 (GS03_00299).
  Heme O <=> Heme A. Heme O + H2O + 2 Acceptor <=> Heme A + 2 Reduced acceptor (R07412, EC 1.17.99.9). Catalysed by heme a synthase: ctaA (GS03_01517).
  3-Phospho-D-glycerate <=> 3-Phospho-D-glyceroyl phosphate. ATP + 3-Phospho-D-glycerate <=> ADP + 3-Phospho-D-glyceroyl phosphate (R01512, EC 2.7.2.3). Catalysed by phosphoglycerate kinase: pgk (GS03_00571).
  3-Phospho-D-glycerate <=> 3-Phosphonooxypyruvate. 3-Phospho-D-glycerate + NAD+ <=> 3-Phosphonooxypyruvate + NADH + H+ (R01513, EC 1.1.1.95). Catalysed by D-3-phosphoglycerate dehydrogenase / 2-oxoglutarate reductase: GS03_00748, GS03_01812.
  L-Serine <=> Pyruvate. L-Serine <=> Pyruvate + Ammonia (R00220, EC 4.3.1.17, 4.3.1.19). Catalysed by L-serine dehydratase: sdaA (GS03_02056); threonine dehydratase: ilvA (GS03_02666).
  O-Phospho-L-serine <=> 3-Phosphonooxypyruvate. O-Phospho-L-serine + 2-Oxoglutarate <=> 3-Phosphonooxypyruvate + L-Glutamate (R04173, EC 2.6.1.52). Catalysed by phosphoserine aminotransferase: serC (GS03_01813).
  L-Serine <=> L-Cysteine. L-Serine + Hydrogen sulfide <=> L-Cysteine + H2O (R00891, EC 4.2.1.22). Catalysed by cystathionine beta-synthase: cbs_1 (GS03_00090), cbs_2 (GS03_02195).
  L-Serine <=> L-Cystathionine. L-Serine + L-Homocysteine <=> L-Cystathionine + H2O (R01290, EC 4.2.1.22). Catalysed by cystathionine beta-synthase: cbs_1, cbs_2.
  L-Cystathionine <=> L-Homocysteine. L-Cystathionine + H2O <=> L-Homocysteine + Ammonia + Pyruvate (R01286, EC 4.4.1.13). Catalysed by cysteine-S-conjugate beta-lyase: metC (GS03_00547), metB (GS03_01027).
  L-Homocysteine <=> L-Methionine. 5-Methyltetrahydrofolate + L-Homocysteine <=> Tetrahydrofolate + L-Methionine (R00946, EC 2.1.1.13). Catalysed by 5-methyltetrahydrofolate--homocysteine methyltransferase: metH_1 (GS03_01032), metH_2 (GS03_01033).
  2-(2'-Methylthio)ethylmalic acid <=> 3-(2'-Methylthio)ethylmalic acid (R08620, EC 4.2.1.170). Catalysed by 3-isopropylmalate/(R)-2-methylmalate dehydratase large subunit: leuC1.
  2-Oxo-5-methylthiopentanoic acid <=> Homomethionine. 2-Oxo-5-methylthiopentanoic acid + L-Amino acid <=> Homomethionine + 2-Oxo acid (R08622, EC 2.6.1.-). Catalysed by branched-chain amino acid aminotransferase: dat, ilvK_1, ilvK_2, ilvE.
  2-Phospho-D-glycerate <=> Phosphoenolpyruvate. 2-Phospho-D-glycerate <=> Phosphoenolpyruvate + H2O (R00658, EC 4.2.1.11). Catalysed by enolase 1/2/3: eno (GS03_01216).
  2-Phospho-D-glycerate <=> 3-Phospho-D-glycerate (R01518, EC 5.4.2.12). Catalysed by 2,3-bisphosphoglycerate-independent phosphoglycerate mutase: gpmI (GS03_00231).
  Ammonia <=> L-Glutamine. L-Glutamine + H2O <=> L-Glutamate + Ammonia (R00256, EC 6.3.5.5). Catalysed by carbamoyl-phosphate synthase large subunit: carB; carbamoyl-phosphate synthase small subunit: carA.
  L-Proline <=> (S)-1-Pyrroline-5-carboxylate. L-Proline + NAD+ <=> (S)-1-Pyrroline-5-carboxylate + NADH + H+ (R01248, EC 1.5.1.2). Catalysed by pyrroline-5-carboxylate reductase: proC (GS03_01226).
  L-Proline <=> (S)-1-Pyrroline-5-carboxylate. L-Proline + NADP+ <=> (S)-1-Pyrroline-5-carboxylate + NADPH + H+ (R01251, EC 1.5.1.2). Catalysed by pyrroline-5-carboxylate reductase: proC.
  L-Proline <=> (S)-1-Pyrroline-5-carboxylate. L-Proline + Quinone <=> (S)-1-Pyrroline-5-carboxylate + Hydroquinone (R01253, EC 1.5.5.2). Catalysed by proline dehydrogenase: GS03_02254.
  Links D-Glyceraldehyde and D-Glycerate. D-Glyceraldehyde + NAD+ + H2O <=> D-Glycerate + NADH + H+ (R01752, EC 1.2.1.3). Catalysed by aldehyde dehydrogenase (NAD+): aldA, alkH.
  CDP-diacylglycerol <=> Phosphatidylserine. CDP-diacylglycerol + L-Serine <=> CMP + Phosphatidylserine (R01800, EC 2.7.8.8). Catalysed by CDP-diacylglycerol---serine O-phosphatidyltransferase: GS03_01418.
  Phosphatidylserine <=> Phosphatidylethanolamine. Phosphatidylserine <=> Phosphatidylethanolamine + CO2 (R02055, EC 4.1.1.65). Catalysed by phosphatidylserine decarboxylase: psd (GS03_01435).
  Phosphatidate <=> CDP-diacylglycerol. CTP + Phosphatidate <=> Diphosphate + CDP-diacylglycerol (R01799, EC 2.7.7.41). Catalysed by phosphatidate cytidylyltransferase: GS03_01436.
  Phosphatidate <=> 1-Acyl-sn-glycerol 3-phosphate. Phosphatidate + CoA <=> 1-Acyl-sn-glycerol 3-phosphate + Acyl-CoA (R02241, EC 2.3.1.51). Catalysed by 1-acyl-sn-glycerol-3-phosphate acyltransferase: plsC (GS03_00657), GS03_00662.
  1,2-Diacyl-sn-glycerol <=> Phosphatidate. ATP + 1,2-Diacyl-sn-glycerol <=> ADP + Phosphatidate (R02240, EC 2.7.1.107). Catalysed by diacylglycerol kinase (ATP): dgkA (GS03_02338).
  ADP <=> ATP. ATP + NDP <=> ADP + Nucleoside triphosphate (R00331, EC 2.7.4.6). Catalysed by nucleoside-diphosphate kinase: ndk (GS03_01981).
  L-Ornithine <=> L-Glutamate 5-semialdehyde. L-Ornithine + 2-Oxoglutarate <=> L-Glutamate 5-semialdehyde + L-Glutamate (R00667, EC 2.6.1.13). Catalysed by ornithine--oxo-acid transaminase: rocD2 (GS03_01855).
  L-Glutamate 5-semialdehyde <=> L-Glutamyl 5-phosphate. L-Glutamate 5-semialdehyde + Orthophosphate + NADP+ <=> L-Glutamyl 5-phosphate + NADPH + H+ (R03313, EC 1.2.1.41). Catalysed by glutamate-5-semialdehyde dehydrogenase: proA (GS03_02233).
  N-Acetyl-L-glutamate 5-semialdehyde <=> N-Acetyl-L-glutamate 5-phosphate. N-Acetyl-L-glutamate 5-semialdehyde + Orthophosphate + NADP+ <=> N-Acetyl-L-glutamate 5-phosphate + NADPH + H+ (R03443, EC 1.2.1.38). Catalysed by N-acetyl-gamma-glutamyl-phosphate reductase: argC (GS03_02345).
  S-Adenosylmethioninamine + Putrescine <=> Spermidine. S-Adenosylmethioninamine + Putrescine <=> 5'-Methylthioadenosine + Spermidine (R01920, EC 2.5.1.16). Catalysed by spermidine synthase: speE (GS03_02274).
  sn-Glycerol 3-phosphate <=> Glycerone phosphate. sn-Glycerol 3-phosphate + NAD+ <=> Glycerone phosphate + NADH + H+ (R00842, EC 1.1.1.94). Catalysed by glycerol-3-phosphate dehydrogenase (NAD(P)+): gpsA (GS03_00540).
  sn-Glycerol 3-phosphate <=> Glycerone phosphate. sn-Glycerol 3-phosphate + NADP+ <=> Glycerone phosphate + NADPH + H+ (R00844, EC 1.1.1.94). Catalysed by glycerol-3-phosphate dehydrogenase (NAD(P)+): gpsA.
  D-Ribulose 5-phosphate <=> D-Xylulose 5-phosphate (R01529, EC 5.1.3.1). Catalysed by ribulose-phosphate 3-epimerase: rpe (GS03_00194).
  2-Polyprenyl-6-methoxy-1,4-benzoquinone <=> 2-Polyprenyl-3-methyl-6-methoxy-1,4-benzoquinone. 2-Polyprenyl-6-methoxy-1,4-benzoquinone + S-Adenosyl-L-methionine <=> 2-Polyprenyl-3-methyl-6-methoxy-1,4-benzoquinone + S-Adenosyl-L-homocysteine (R08774). Catalysed by demethylmenaquinone methyltransferase / 2-methoxy-6-polyprenyl-1,4-benzoquinol methylase: menG.
  D-Fructose 6-phosphate <=> D-Fructose 1,6-bisphosphate. ATP + D-Fructose 6-phosphate <=> ADP + D-Fructose 1,6-bisphosphate (R00756, EC 2.7.1.11). Catalysed by 6-phosphofructokinase 1: pfkA (GS03_01751).
  D-Fructose 1,6-bisphosphate <=> Glycerone phosphate + D-Glyceraldehyde 3-phosphate (R01068, EC 4.1.2.13). Catalysed by fructose-bisphosphate aldolase, class II: fbaA (GS03_00998).
  D-Glyceraldehyde 3-phosphate <=> Glycerone phosphate (R01015, EC 5.3.1.1). Catalysed by triosephosphate isomerase (TIM): tpiA (GS03_01289).
  D-Glyceraldehyde 3-phosphate <=> 3-Phospho-D-glyceroyl phosphate. D-Glyceraldehyde 3-phosphate + Orthophosphate + NAD+ <=> 3-Phospho-D-glyceroyl phosphate + NADH + H+ (R01061, EC 1.2.1.12). Catalysed by glyceraldehyde 3-phosphate dehydrogenase (phosphorylating): gap2 (GS03_00043), gapA (GS03_01752), gap (GS03_02492).
  D-Glyceraldehyde 3-phosphate + D-Fructose 6-phosphate <=> D-Erythrose 4-phosphate + D-Xylulose 5-phosphate. D-Fructose 6-phosphate + D-Glyceraldehyde 3-phosphate <=> D-Erythrose 4-phosphate + D-Xylulose 5-phosphate (R01067, EC 2.2.1.1). Catalysed by transketolase: tktB (GS03_02513), dxs_5 (GS03_02515).
  D-Glyceraldehyde 3-phosphate + Sedoheptulose 7-phosphate <=> D-Xylulose 5-phosphate + D-Ribose 5-phosphate. Sedoheptulose 7-phosphate + D-Glyceraldehyde 3-phosphate <=> D-Ribose 5-phosphate + D-Xylulose 5-phosphate (R01641, EC 2.2.1.1). Catalysed by transketolase: tktB, dxs_5.
  D-Ribose 5-phosphate <=> 5-Phospho-alpha-D-ribose 1-diphosphate. ATP + D-Ribose 5-phosphate <=> AMP + 5-Phospho-alpha-D-ribose 1-diphosphate (R01049, EC 2.7.6.1). Catalysed by ribose-phosphate pyrophosphokinase: prs (GS03_00814).
  D-Ribose 5-phosphate <=> D-Ribulose 5-phosphate (R01056, EC 5.3.1.6). Catalysed by ribose 5-phosphate isomerase B: rpiB (GS03_00593).
  D-Glyceraldehyde 3-phosphate + Sedoheptulose 7-phosphate <=> D-Erythrose 4-phosphate + D-Fructose 6-phosphate. Sedoheptulose 7-phosphate + D-Glyceraldehyde 3-phosphate <=> D-Erythrose 4-phosphate + D-Fructose 6-phosphate (R08575, EC 2.2.1.2). Catalysed by transaldolase: tal (GS03_02094).
  D-Fructose 6-phosphate <=> D-Fructose 1,6-bisphosphate. D-Fructose 1,6-bisphosphate + H2O <=> D-Fructose 6-phosphate + Orthophosphate (R00762, EC 3.1.3.11). Catalysed by fructose-1,6-bisphosphatase I: fbp (GS03_00402).
  2-Oxoadipate <=> Glutaryl-CoA. 2-Oxoadipate + CoA + NAD+ <=> Glutaryl-CoA + CO2 + NADH + H+ (R01933, EC 1.2.1.-). Catalysed by dihydrolipoyl dehydrogenase: lpdC, GS03_02330; 2-oxoglutarate dehydrogenase E2 component (dihydrolipoamide succinyltransferase): pdhC_1, sucB, pdhC_2.
  Glutaryl-CoA <=> Crotonoyl-CoA. Glutaryl-CoA + Electron-transferring flavoprotein <=> Crotonoyl-CoA + Reduced electron-transferring flavoprotein + CO2 (R02488, EC 1.3.8.6). Catalysed by glutaryl-CoA dehydrogenase: mmgC_2 (GS03_00910).
  Indole <=> L-Tryptophan. L-Serine + Indole <=> L-Tryptophan + H2O (R00674, EC 4.2.1.20). Catalysed by tryptophan synthase alpha chain: trpA; tryptophan synthase beta chain: trpB.
  L-Arginine <=> Agmatine. L-Arginine <=> Agmatine + CO2 (R00566, EC 4.1.1.19). Catalysed by arginine decarboxylase: speA (GS03_02263).
  Agmatine <=> Putrescine. Agmatine + H2O <=> Putrescine + Urea (R01157, EC 3.5.3.11). Catalysed by agmatinase: GS03_01054.
  Prephenate <=> 3-(4-Hydroxyphenyl)pyruvate. Prephenate + NAD+ <=> 3-(4-Hydroxyphenyl)pyruvate + CO2 + NADH + H+ (R01728, EC 1.3.1.12). Catalysed by prephenate dehydrogenase: tyrC (GS03_01041).
  Isocitrate <=> Oxalosuccinate. Isocitrate + NADP+ <=> Oxalosuccinate + NADPH + H+ (R01899, EC 1.1.1.42). Catalysed by isocitrate dehydrogenase: icd (GS03_02624).
  Oxalosuccinate <=> 2-Oxoglutarate. Oxalosuccinate <=> 2-Oxoglutarate + CO2 (R00268, EC 1.1.1.42). Catalysed by isocitrate dehydrogenase: icd.
  (S)-Malate <=> Fumarate. (S)-Malate <=> Fumarate + H2O (R01082, EC 4.2.1.2). Catalysed by fumarate hydratase, class II: fumC (GS03_02213).
  D-Glucose 1-phosphate <=> alpha-D-Glucose 6-phosphate (R00959, EC 5.4.2.2). Catalysed by phosphoglucomutase: pgcA (GS03_02683).
  alpha-D-Glucose 6-phosphate <=> beta-D-Glucose 6-phosphate (R02739, EC 5.3.1.9). Catalysed by glucose-6-phosphate isomerase: pgi (GS03_00493).
  alpha-D-Glucose 6-phosphate <=> beta-D-Fructose 6-phosphate (R02740, EC 5.3.1.9). Catalysed by glucose-6-phosphate isomerase: pgi.
  alpha-D-Glucose 6-phosphate <=> D-Fructose 6-phosphate (R13199, EC 5.3.1.9). Catalysed by glucose-6-phosphate isomerase: pgi.
  D-Glucose 1-phosphate <=> D-Glucose 6-phosphate (R08639, EC 5.4.2.2). Catalysed by phosphoglucomutase: pgcA.
  D-Glucose 6-phosphate <=> D-Fructose 6-phosphate (R00771, EC 5.3.1.9). Catalysed by glucose-6-phosphate isomerase: pgi.
  Starch <=> Maltose + Dextrin. Starch <=> Dextrin + Maltose (R02112, EC 3.2.1.1). Catalysed by alpha-amylase: malS (GS03_00954).
  Maltodextrin <=> Maltose. Maltodextrin + H2O <=> Maltose (R11262, EC 3.2.1.1). Catalysed by alpha-amylase: malS.
  O-Succinyl-L-homoserine <=> Succinate + L-Cystathionine. O-Succinyl-L-homoserine + L-Cysteine <=> L-Cystathionine + Succinate (R03260, EC 2.5.1.48). Catalysed by cystathionine gamma-synthase: GS03_01028.
  Succinate <=> Succinyl-CoA. ATP + Succinate + CoA <=> ADP + Orthophosphate + Succinyl-CoA (R00405, EC 6.2.1.5). Catalysed by succinyl-CoA synthetase alpha subunit: sucD (GS03_02139); succinyl-CoA synthetase beta subunit: sucC (GS03_01442).
  Succinate <=> Fumarate. Quinone + Succinate <=> Hydroquinone + Fumarate (R02164, EC 1.3.5.1). Catalysed by succinate dehydrogenase flavoprotein subunit: frdA (GS03_00466); succinate dehydrogenase iron-sulfur subunit: frdB (GS03_00465); succinate dehydrogenase cytochrome b subunit: GS03_00467.
  L-Threonine <=> Glycine. L-Threonine <=> Glycine + Acetaldehyde (R00751, EC 4.1.2.48). Catalysed by threonine aldolase: ltaA (GS03_02197).
  L-Threonine <=> 2-Oxobutanoate. L-Threonine <=> 2-Oxobutanoate + Ammonia (R00996, EC 4.3.1.19). Catalysed by threonine dehydratase: ilvA.
  Links Echinenone and 3'-Hydroxyechinenone. Echinenone + 2 Reduced ferredoxin + H+ + Oxygen <=> 3'-Hydroxyechinenone + 2 Oxidized ferredoxin + H2O (R07561, EC 1.14.15.24). Catalysed by beta-carotene 3-hydroxylase: GS03_02530.
  Links 3'-Hydroxyechinenone and Adonixanthin. 3'-Hydroxyechinenone + 2 Reduced ferredoxin + H+ + Oxygen <=> Adonixanthin + 2 Oxidized ferredoxin + H2O (R07569, EC 1.14.15.24). Catalysed by beta-carotene 3-hydroxylase: GS03_02530.
  Echinenone <=> 3-Hydroxyechinenone. Echinenone + 2 Reduced ferredoxin + H+ + Oxygen <=> 3-Hydroxyechinenone + 2 Oxidized ferredoxin + H2O (R07562, EC 1.14.15.24). Catalysed by beta-carotene 3-hydroxylase: GS03_02530.
  3-Hydroxyechinenone <=> Adonixanthin. 3-Hydroxyechinenone + 2 Reduced ferredoxin + H+ + Oxygen <=> Adonixanthin + 2 Oxidized ferredoxin + H2O (R07570, EC 1.14.15.24). Catalysed by beta-carotene 3-hydroxylase: GS03_02530.
  Penicillin <=> 6-Aminopenicillanate. Penicillin + H2O <=> Carboxylate + 6-Aminopenicillanate (R02170, EC 3.5.1.11). Catalysed by penicillin G amidase: quiP (GS03_01071).
  Fe-coproporphyrin III <=> Coproporphyrin III. Fe-coproporphyrin III + 2 H+ <=> Coproporphyrin III + Fe2+ (R11329, EC 4.99.1.9). Catalysed by protoporphyrin/coproporphyrin ferrochelatase: hemH.
  Aminofructose 6-phosphate <=> Iminoerythrose 4-phosphate. Aminofructose 6-phosphate + D-Ribose 5-phosphate <=> Iminoerythrose 4-phosphate + Sedoheptulose 7-phosphate (R06590, EC 2.2.1.1). Catalysed by transketolase: tktB, dxs_5.
  AMP <=> ADP. ATP + AMP <=> 2 ADP (R00127, EC 2.7.4.3). Catalysed by adenylate kinase: adk (GS03_01162).
  IMP <=> 1-(5'-Phosphoribosyl)-5-formamido-4-imidazolecarboxamide. IMP + H2O <=> 1-(5'-Phosphoribosyl)-5-formamido-4-imidazolecarboxamide (R01127, EC 3.5.4.10). Catalysed by phosphoribosylaminoimidazolecarboxamide formyltransferase / IMP cyclohydrolase: purH (GS03_00995).
  IMP <=> Xanthosine 5'-phosphate. IMP + NAD+ + H2O <=> Xanthosine 5'-phosphate + NADH + H+ (R01130, EC 1.1.1.205). Catalysed by IMP dehydrogenase: guaB (GS03_01893).
  Xanthosine 5'-phosphate <=> Xanthine. Xanthosine 5'-phosphate + Diphosphate <=> Xanthine + 5-Phospho-alpha-D-ribose 1-diphosphate (R02142, EC 2.4.2.8). Catalysed by hypoxanthine phosphoribosyltransferase: hpt (GS03_01161).
  Xanthosine 5'-phosphate <=> Xanthosine. Xanthosine 5'-phosphate + H2O <=> Xanthosine + Orthophosphate (R02719, EC 3.1.3.5). Catalysed by 5'-nucleotidase: yfkN (GS03_01908); 5'/3'-nucleotidase: surE (GS03_00986).
  Xanthosine <=> Xanthine. Xanthosine + Orthophosphate <=> Xanthine + alpha-D-Ribose 1-phosphate (R02297, EC 2.4.2.1). Catalysed by purine-nucleoside phosphorylase: punA (GS03_02494).
  L-Asparagine <=> L-Aspartate. L-Asparagine + H2O <=> L-Aspartate + Ammonia (R00485, EC 3.5.1.1). Catalysed by L-asparaginase: ansA (GS03_00856); L-asparaginase / beta-aspartyl-peptidase: GS03_01539.
  Sulfate <=> Adenylyl sulfate. ATP + Sulfate <=> Diphosphate + Adenylyl sulfate (R00529, EC 2.7.7.4). Catalysed by sulfate adenylyltransferase subunit 1: cysNC (GS03_01109); sulfate adenylyltransferase subunit 2: cysD (GS03_01108).
  L-Asparagine <=> L-Aspartate. ATP + L-Aspartate + L-Glutamine + H2O <=> AMP + Diphosphate + L-Asparagine + L-Glutamate (R00578, EC 6.3.5.4). Catalysed by asparagine synthase (glutamine-hydrolysing): asnB_1 (GS03_01332), asnB_2 (GS03_01663).
  N-Acetylornithine <=> L-Ornithine. N-Acetylornithine + H2O <=> Acetate + L-Ornithine (R00669, EC 3.5.1.16). Catalysed by acetylornithine deacetylase: argE (GS03_02349).
  Ethanol <=> Acetaldehyde. Ethanol + NADP+ <=> Acetaldehyde + NADPH + H+ (R00746, EC 1.1.1.2). Catalysed by alcohol dehydrogenase (NADP+): adhc1 (GS03_02309).
  5-Phosphoribosylamine <=> 5-Phospho-alpha-D-ribose 1-diphosphate. 5-Phosphoribosylamine + Diphosphate + L-Glutamate <=> L-Glutamine + 5-Phospho-alpha-D-ribose 1-diphosphate + H2O (R01072, EC 2.4.2.14). Catalysed by amidophosphoribosyltransferase: purF (GS03_00479).
  L-Leucine <=> 4-Methyl-2-oxopentanoate. L-Leucine + H2O + NAD+ <=> 4-Methyl-2-oxopentanoate + Ammonia + NADH + H+ (R01088, EC 1.4.1.9). Catalysed by leucine dehydrogenase: ldh.
  L-Leucine <=> 4-Methyl-2-oxopentanoate. L-Leucine + 2-Oxoglutarate <=> 4-Methyl-2-oxopentanoate + L-Glutamate (R01090, EC 2.6.1.42). Catalysed by branched-chain amino acid aminotransferase: dat, ilvK_1, ilvK_2, ilvE.
  Butanoyl-CoA <=> Crotonoyl-CoA. Butanoyl-CoA + NAD+ <=> Crotonoyl-CoA + NADH + H+ (R01171, EC 1.3.1.44). Catalysed by enoyl-[acyl-carrier protein] reductase / trans-2-enoyl-CoA reductase (NAD+): fabV (GS03_01917).
  alpha-D-Glucose <=> beta-D-Glucose (R01602, EC 5.1.3.3). Catalysed by aldose 1-epimerase: mro (GS03_00734).
  N-Acetylornithine <=> N-Acetyl-L-glutamate 5-semialdehyde. N-Acetylornithine + 2-Oxoglutarate <=> N-Acetyl-L-glutamate 5-semialdehyde + L-Glutamate (R02283, EC 2.6.1.11). Catalysed by acetylornithine/N-succinyldiaminopimelate aminotransferase: argD (GS03_01300), lysJ (GS03_02346).
  (S)-3-Hydroxybutanoyl-CoA <=> Crotonoyl-CoA. (S)-3-Hydroxybutanoyl-CoA <=> Crotonoyl-CoA + H2O (R03026, EC 4.2.1.150). Catalysed by short-chain-enoyl-CoA hydratase: GS03_00665.
  5-Phosphoribosylamine <=> 5'-Phosphoribosylglycinamide. ATP + 5-Phosphoribosylamine + Glycine <=> ADP + Orthophosphate + 5'-Phosphoribosylglycinamide (R04144, EC 6.3.4.13). Catalysed by phosphoribosylamine---glycine ligase: purD (GS03_00623).
  5'-Phosphoribosylglycinamide <=> 5'-Phosphoribosyl-N-formylglycinamide. 10-Formyltetrahydrofolate + 5'-Phosphoribosylglycinamide <=> Tetrahydrofolate + 5'-Phosphoribosyl-N-formylglycinamide (R04325, EC 2.1.2.2). Catalysed by phosphoribosylglycinamide formyltransferase 1: purN (GS03_00482).
  5'-Phosphoribosyl-N-formylglycinamide <=> 2-(Formamido)-N1-(5'-phosphoribosyl)acetamidine. ATP + 5'-Phosphoribosyl-N-formylglycinamide + L-Glutamine + H2O <=> ADP + Orthophosphate + 2-(Formamido)-N1-(5'-phosphoribosyl)acetamidine + L-Glutamate (R04463, EC 6.3.5.3). Catalysed by phosphoribosylformylglycinamidine synthase: purL (GS03_02563).
  2-(Formamido)-N1-(5'-phosphoribosyl)acetamidine <=> Aminoimidazole ribotide. ATP + 2-(Formamido)-N1-(5'-phosphoribosyl)acetamidine <=> ADP + Orthophosphate + Aminoimidazole ribotide (R04208, EC 6.3.3.1). Catalysed by phosphoribosylformylglycinamidine cyclo-ligase: purM (GS03_01278).
  Aminoimidazole ribotide <=> 5-Carboxyamino-1-(5-phospho-D-ribosyl)imidazole. ATP + Aminoimidazole ribotide + HCO3- <=> ADP + Orthophosphate + 5-Carboxyamino-1-(5-phospho-D-ribosyl)imidazole (R07404, EC 6.3.4.18). Catalysed by 5-(carboxyamino)imidazole ribonucleotide synthase: purK (GS03_01159).
  5-Carboxyamino-1-(5-phospho-D-ribosyl)imidazole <=> 1-(5-Phospho-D-ribosyl)-5-amino-4-imidazolecarboxylate (R07405, EC 5.4.99.18). Catalysed by 5-(carboxyamino)imidazole ribonucleotide mutase: purE (GS03_01158).
  1-(5-Phospho-D-ribosyl)-5-amino-4-imidazolecarboxylate <=> 1-(5'-Phosphoribosyl)-5-amino-4-(N-succinocarboxamide)-imidazole. ATP + 1-(5-Phospho-D-ribosyl)-5-amino-4-imidazolecarboxylate + L-Aspartate <=> ADP + Orthophosphate + 1-(5'-Phosphoribosyl)-5-amino-4-(N-succinocarboxamide)-imidazole (R04591, EC 6.3.2.6). Catalysed by phosphoribosylaminoimidazole-succinocarboxamide synthase: purC (GS03_02577).
  1-(5'-Phosphoribosyl)-5-amino-4-(N-succinocarboxamide)-imidazole <=> 1-(5'-Phosphoribosyl)-5-amino-4-imidazolecarboxamide. 1-(5'-Phosphoribosyl)-5-amino-4-(N-succinocarboxamide)-imidazole <=> Fumarate + 1-(5'-Phosphoribosyl)-5-amino-4-imidazolecarboxamide (R04559, EC 4.3.2.2). Catalysed by adenylosuccinate lyase: purB (GS03_01890).
  1-(5'-Phosphoribosyl)-5-amino-4-imidazolecarboxamide <=> 1-(5'-Phosphoribosyl)-5-formamido-4-imidazolecarboxamide. 10-Formyltetrahydrofolate + 1-(5'-Phosphoribosyl)-5-amino-4-imidazolecarboxamide <=> Tetrahydrofolate + 1-(5'-Phosphoribosyl)-5-formamido-4-imidazolecarboxamide (R04560, EC 2.1.2.3). Catalysed by phosphoribosylaminoimidazolecarboxamide formyltransferase / IMP cyclohydrolase: purH.
  2-Octaprenyl-6-methoxy-1,4-benzoquinone <=> 2-Octaprenyl-3-methyl-6-methoxy-1,4-benzoquinone. 2-Octaprenyl-6-methoxy-1,4-benzoquinone + S-Adenosyl-L-methionine <=> 2-Octaprenyl-3-methyl-6-methoxy-1,4-benzoquinone + S-Adenosyl-L-homocysteine (R04990). Catalysed by demethylmenaquinone methyltransferase / 2-methoxy-6-polyprenyl-1,4-benzoquinol methylase: menG.
  Sucrose <=> D-Fructose. Sucrose + H2O <=> D-Fructose + D-Glucose (R00801, EC 3.2.1.20). Catalysed by alpha-glucosidase: GS03_01568.
  (S)-3-Methyl-2-oxopentanoic acid + Enzyme N6-(lipoyl)lysine <=> [Dihydrolipoyllysine-residue (2-methylpropanoyl)transferase] S-(2-methylbutanoyl)dihydrolipoyllysine + CO2 (R04225, EC 1.2.4.4). Catalysed by 2-oxoisovalerate dehydrogenase E1 component: dxs_1 (GS03_00110), dxs_4 (GS03_02105).
  Prephytoene diphosphate <=> all-trans-Phytoene + Diphosphate (R07270, EC 2.5.1.32). Catalysed by 15-cis-phytoene synthase: crtB.
  Enzyme N6-(dihydrolipoyl)lysine + NAD+ <=> Enzyme N6-(lipoyl)lysine + NADH + H+ (R07618, EC 1.8.1.4). Catalysed by dihydrolipoyl dehydrogenase: lpdC, GS03_02330.

Name of this pathway: Biosynthesis of secondary metabolites - Flavobacterium sangjuense
KEGG pathway fsn01110

## Modules complete in this genome
  Lysine biosynthesis, DAP aminotransferase pathway, aspartate => lysine (M00527)
  Valine/isoleucine biosynthesis, pyruvate => valine / 2-oxobutanoate => isoleucine (M00019)
  Cysteine biosynthesis, serine => cysteine (M00021)
  Tryptophan biosynthesis, chorismate => tryptophan (M00023)
  C10-C20 isoprenoid biosynthesis, bacteria (M00364)
  Histidine biosynthesis, PRPP => histidine (M00026)
  Threonine biosynthesis, aspartate => homoserine => threonine (M00018)
  Heme biosynthesis, plants and bacteria, glutamate => heme (M00121)
  Lycopene biosynthesis, geranylgeranyl-PP => lycopene (M00097)
  Leucine biosynthesis, 2-oxoisovalerate => 2-oxoisocaproate (M00432)
  dTDP-L-Rha biosynthesis, Glc-1P => dTDP-L-Rha (M00793)
  Zeaxanthin biosynthesis, lycopene => beta-carotene => zeaxanthin (M01045)
